Pathway: Glycerolipid metabolism - Mycobacterium tuberculosis UT205
KEGG pathway mtd00561
Organism: Mycobacterium tuberculosis UT205 (Prokaryotes > Bacteria > Actinomycetota > Mycobacterium)
The steps and any description are KEGG's general ones. This genome's genes are matched to them by orthology.
Class: Metabolism > Lipid metabolism

## Acylglycerol degradation (module M00098, complete in this genome)
Step 1: Triacylglycerol => 1,2-Diacyl-sn-glycerol. Triacylglycerol + H2O <=> 1,2-Diacyl-sn-glycerol + Fatty acid (R02250, EC 3.1.1.3). Catalysed by triacylglycerol lipase: PE_PGRS63 (UDA_3097c).
Step 2: 1,2-Diacyl-sn-glycerol => 1-Acylglycerol. 1,2-Diacyl-sn-glycerol + H2O <=> 1-Acylglycerol + Fatty acid (R02687, EC 3.1.1.3). Catalysed by triacylglycerol lipase: PE_PGRS63.
Step 3: 1-Acylglycerol => Glycerol. 1-Acylglycerol + H2O <=> Glycerol + Fatty acid (R01351, EC 3.1.1.23). Catalysed by acylglycerol lipase: UDA_0183.

## Further reactions
* sn-Glycerol 3-phosphate => 1-Acyl-sn-glycerol 3-phosphate. sn-Glycerol 3-phosphate + Acyl-CoA <=> 1-Acyl-sn-glycerol 3-phosphate + CoA (R00851, EC 2.3.1.15). Catalysed by glycerol-3-phosphate O-acyltransferase: plsB2 (UDA_2482c), plsB1 (UDA_1551).
* 1-Acyl-sn-glycerol 3-phosphate => Phosphatidate. Phosphatidate + CoA <=> 1-Acyl-sn-glycerol 3-phosphate + Acyl-CoA (R02241, EC 2.3.1.51). Catalysed by 1-acyl-sn-glycerol-3-phosphate acyltransferase: UDA_2182c.
* 1,2-Diacyl-sn-glycerol => Triacylglycerol. Triacylglycerol + CoA <=> 1,2-Diacyl-sn-glycerol + Acyl-CoA (R02251, EC 2.3.1.20). Catalysed by wax synthase / diacylglycerol O-acyltransferase: UDA_3130c, UDA_3734c, UDA_3088, UDA_2285, UDA_0221, UDA_3740c, UDA_3087, UDA_3480c, UDA_1425, UDA_0895, UDA_2484c, UDA_3371, UDA_3234c; diacylglycerol O-acyltransferase / trehalose O-mycolyltransferase / mycolyltransferase Ag85: fbpC (UDA_0129c), fbpA (UDA_3804c), fbpB (UDA_1886c).
* sn-Glycerol 3-phosphate => Glycerol. sn-Glycerol 3-phosphate + H2O <=> Glycerol + Orthophosphate (R00841, EC 3.1.3.21). Catalysed by glycerol-1-phosphatase: UDA_1692.
* Glycerol => sn-Glycerol 3-phosphate. ATP + Glycerol <=> ADP + sn-Glycerol 3-phosphate (R00847, EC 2.7.1.30). Catalysed by glycerol kinase: glpK (UDA_3696c).
* 1,2-Diacyl-sn-glycerol => Phosphatidate. ATP + 1,2-Diacyl-sn-glycerol <=> ADP + Phosphatidate (R02240, EC 2.7.1.107). Catalysed by diacylglycerol kinase (ATP): UDA_2252.
* D-Glyceraldehyde <=> D-Glycerate. D-Glyceraldehyde + NAD+ + H2O <=> D-Glycerate + NADH + H+ (R01752, EC 1.2.1.3). Catalysed by aldehyde dehydrogenase (NAD+): UDA_0147, UDA_0223c, aldA (UDA_0768).
* Glycerol <=> D-Glyceraldehyde. Glycerol + NADP+ <=> D-Glyceraldehyde + NADPH + H+ (R01041, EC 1.1.1.2). Catalysed by alcohol dehydrogenase (NADP+): adhC (UDA_3045).

## Modules complete in this genome
* Acylglycerol degradation (M00098)
